One subsystem of EMBL GEMs Photobacterium leiognathi ATCC 25521, a genome-scale metabolic model of Photobacterium leiognathi ATCC 25521: 103 reactions and 41 genes.
The model file names no subsystems; reactions are grouped by the subsystem or pathway that their identifiers have in BiGG, VMH, KEGG or MetaCyc, so a group may be only a fragment of its pathway.

- Acetoacetyl-ACP + H+ + NADPH <-> (3R)-3-Hydroxyacyl-[acyl-carrier protein] + NADP+ in the cytosol. 3-oxoacyl-[acyl-carrier-protein] reductase (n-C4:0) (EC 1.1.1.100), encoded by WP_023931427.1 or WP_045062226.1 or WP_045065346.1 or WP_045065422.1.
- (3R)-3-Hydroxyacyl-[acyl-carrier protein] -> But-2-enoyl-[acyl-carrier protein] + H2O in the cytosol. 3-hydroxyacyl-[acyl-carrier-protein] dehydratase (n-C4:0) (EC 4.2.1.58), encoded by WP_008986239.1 or WP_008987066.1.
- But-2-enoyl-[acyl-carrier protein] + H+ + NADH -> Butyryl-ACP (n-C4:0ACP) + NAD+ in the cytosol. Enoyl-[acyl-carrier-protein] reductase (NADH) (n-C4:0) (EC 2.3.1.-), no gene assigned.
- Butyryl-ACP (n-C4:0ACP) + H+ + Malonyl-[acyl-carrier protein] -> 3-Oxohexanoyl-[acyl-carrier protein] + Acyl carrier protein + CO2 in the cytosol. 3-oxoacyl-[acyl-carrier-protein] synthase (n-C6:0) (EC 2.3.1.86), encoded by WP_008987486.1 or WP_045063697.1 or WP_045065260.1 or WP_045065262.1.
- 3-Oxohexanoyl-[acyl-carrier protein] + H+ + NADPH <-> (R)-3-Hydroxyhexanoyl-[acyl-carrier protein] + NADP+ in the cytosol. 3-oxoacyl-[acyl-carrier-protein] reductase (n-C6:0) (EC 2.3.1.86), encoded by WP_023931427.1 or WP_045062226.1 or WP_045065346.1 or WP_045065422.1.
- (R)-3-Hydroxyhexanoyl-[acyl-carrier protein] -> H2O + Trans-Hex-2-enoyl-[acyl-carrier protein] in the cytosol. 3-hydroxyacyl-[acyl-carrier-protein] dehydratase (n-C6:0) (EC 4.2.1.59), encoded by WP_008986239.1 or WP_008987066.1.
- H+ + NADH + Trans-Hex-2-enoyl-[acyl-carrier protein] -> Hexanoyl-ACP (n-C6:0ACP) + NAD+ in the cytosol. Enoyl-[acyl-carrier-protein] reductase (NADH) (n-C6:0) (EC 2.3.1.-), no gene assigned.
- H+ + Hexanoyl-ACP (n-C6:0ACP) + Malonyl-[acyl-carrier protein] -> 3-Oxooctanoyl-[acyl-carrier protein] + Acyl carrier protein + CO2 in the cytosol. 3-oxoacyl-[acyl-carrier-protein] synthase (n-C8:0) (EC 2.3.1.86), encoded by WP_008987486.1 or WP_045063697.1 or WP_045065260.1 or WP_045065262.1.
- 3-Oxooctanoyl-[acyl-carrier protein] + H+ + NADPH <-> (R)-3-Hydroxyoctanoyl-[acyl-carrier protein] + NADP+ in the cytosol. 3-oxoacyl-[acyl-carrier-protein] reductase (n-C8:0) (EC 2.3.1.86), encoded by WP_023931427.1 or WP_045062226.1 or WP_045065346.1 or WP_045065422.1.
- (R)-3-Hydroxyoctanoyl-[acyl-carrier protein] -> H2O + Trans-Oct-2-enoyl-[acyl-carrier protein] in the cytosol. 3-hydroxyacyl-[acyl-carrier-protein] dehydratase (n-C8:0) (EC 4.2.1.59), encoded by WP_008986239.1 or WP_008987066.1.
- H+ + NADH + Trans-Oct-2-enoyl-[acyl-carrier protein] -> NAD+ + Octanoyl-ACP (n-C8:0ACP) in the cytosol. Enoyl-[acyl-carrier-protein] reductase (NADH) (n-C8:0) (EC 2.3.1.-), no gene assigned.
- H+ + Malonyl-[acyl-carrier protein] + Octanoyl-ACP (n-C8:0ACP) -> 3-Oxodecanoyl-[acyl-carrier protein] + Acyl carrier protein + CO2 in the cytosol. 3-oxoacyl-[acyl-carrier-protein] synthase (n-C10:0) (EC 2.3.1.86), encoded by WP_008987486.1 or WP_045063697.1 or WP_045065260.1 or WP_045065262.1.
- 3-Oxodecanoyl-[acyl-carrier protein] + H+ + NADPH <-> (R)-3-Hydroxydecanoyl-[acyl-carrier protein] + NADP+ in the cytosol. 3-oxoacyl-[acyl-carrier-protein] reductase (n-C10:0) (EC 2.3.1.86), encoded by WP_023931427.1 or WP_045062226.1 or WP_045065346.1 or WP_045065422.1.
- (R)-3-Hydroxydecanoyl-[acyl-carrier protein] -> H2O + Trans-Dec-2-enoyl-[acyl-carrier protein] in the cytosol. 3-hydroxyacyl-[acyl-carrier-protein] dehydratase (n-C10:0) (EC 4.2.1.59), encoded by WP_008986239.1 or WP_008987066.1.
- Trans-Dec-2-enoyl-[acyl-carrier protein] <-> Cis-dec-3-enoyl-[acyl-carrier protein] (n-C10:1) in the cytosol. Trans-2-decenoyl-ACP isomerase, encoded by WP_008987066.1.
- Cis-dec-3-enoyl-[acyl-carrier protein] (n-C10:1) + H+ + Malonyl-[acyl-carrier protein] -> 3-oxo-cis-dodec-5-enoyl-[acyl-carrier protein] + Acyl carrier protein + CO2 in the cytosol. 3-oxoacyl-[acyl-carrier-protein] synthase (n-C12:1) (EC 2.3.1.41), encoded by WP_045063697.1 or WP_045065260.1 or WP_045065262.1.
- 3-oxo-cis-dodec-5-enoyl-[acyl-carrier protein] + H+ + NADPH -> (R)-3-hydroxy-cis-dodec-5-enoyl-[acyl-carrier protein] + NADP+ in the cytosol. 3-oxoacyl-[acyl-carrier-protein] reductase (n-C12:1) (EC 1.1.1.100), encoded by WP_023931427.1 or WP_045062226.1 or WP_045065346.1 or WP_045065422.1.
- (R)-3-hydroxy-cis-dodec-5-enoyl-[acyl-carrier protein] -> H2O + Trans-3-cis-5-dodecenoyl-[acyl-carrier protein] in the cytosol. 3-hydroxyacyl-[acyl-carrier-protein] dehydratase (n-C12:1) (EC 4.2.1.61), encoded by WP_008986239.1 or WP_008987066.1.
- H+ + NADH + Trans-3-cis-5-dodecenoyl-[acyl-carrier protein] -> Cis-dodec-5-enoyl-[acyl-carrier protein] (n-C12:1) + NAD+ in the cytosol. Enoyl-[acyl-carrier-protein] reductase (NADH) (n-C12:1) (EC 1.3.1.9), no gene assigned.
- Cis-dodec-5-enoyl-[acyl-carrier protein] (n-C12:1) + H+ + Malonyl-[acyl-carrier protein] -> 3-oxo-cis-myristol-7-eoyl-[acyl-carrier protein] + Acyl carrier protein + CO2 in the cytosol. 3-oxoacyl-[acyl-carrier-protein] synthase (n-C14:1) (EC 2.3.1.41), encoded by WP_045063697.1 or WP_045065260.1 or WP_045065262.1.
- 3-oxo-cis-myristol-7-eoyl-[acyl-carrier protein] + H+ + NADPH -> (R)-3-hydroxy-cis-myristol-7-eoyl-[acyl-carrier protein] + NADP+ in the cytosol. 3-oxoacyl-[acyl-carrier-protein] reductase (n-C14:1) (EC 1.1.1.100), encoded by WP_023931427.1 or WP_045062226.1 or WP_045065346.1 or WP_045065422.1.
- (R)-3-hydroxy-cis-myristol-7-eoyl-[acyl-carrier protein] -> H2O + Trans-3-cis-7-myristoleoyl-[acyl-carrier protein] in the cytosol. 3-hydroxyacyl-[acyl-carrier-protein] dehydratase (n-C14:1) (EC 4.2.1.61), encoded by WP_008986239.1 or WP_008987066.1.
- H+ + NADH + Trans-3-cis-7-myristoleoyl-[acyl-carrier protein] -> NAD+ + Cis-tetradec-7-enoyl-[acyl-carrier protein] (n-C14:1) in the cytosol. Enoyl-[acyl-carrier-protein] reductase (NADH) (n-C14:1) (EC 1.3.1.9), no gene assigned.
- H+ + Malonyl-[acyl-carrier protein] + Cis-tetradec-7-enoyl-[acyl-carrier protein] (n-C14:1) -> 3-oxo-cis-palm-9-eoyl-[acyl-carrier protein] + Acyl carrier protein + CO2 in the cytosol. 3-oxoacyl-[acyl-carrier-protein] synthase (n-C16:1) (EC 2.3.1.41), encoded by WP_045063697.1 or WP_045065260.1 or WP_045065262.1.
- 3-oxo-cis-palm-9-eoyl-[acyl-carrier protein] + H+ + NADPH -> (R)-3-hydroxy-cis-palm-9-eoyl-[acyl-carrier protein] + NADP+ in the cytosol. 3-oxoacyl-[acyl-carrier-protein] reductase (n-C16:1) (EC 1.1.1.100), encoded by WP_023931427.1 or WP_045062226.1 or WP_045065346.1 or WP_045065422.1.
- (R)-3-hydroxy-cis-palm-9-eoyl-[acyl-carrier protein] -> H2O + Trans-3-cis-9-palmitoleoyl-[acyl-carrier protein] in the cytosol. 3-hydroxyacyl-[acyl-carrier-protein] dehydratase (n-C16:1) (EC 4.2.1.61), encoded by WP_008986239.1 or WP_008987066.1.
- H+ + NADPH + Trans-3-cis-9-palmitoleoyl-[acyl-carrier protein] -> Cis-hexadec-9-enoyl-[acyl-carrier protein] (n-C16:1) + NADP+ in the cytosol. Enoyl-[acyl-carrier-protein] reductase (NADPH) (n-C16:1) (EC 1.3.1.10), no gene assigned.
- H+ + Cis-hexadec-9-enoyl-[acyl-carrier protein] (n-C16:1) + Malonyl-[acyl-carrier protein] -> 3-oxo-cis-vacc-11-enoyl-[acyl-carrier protein] + Acyl carrier protein + CO2 in the cytosol. 3-oxoacyl-[acyl-carrier-protein] synthase (n-C18:1) (EC 2.3.1.179), encoded by WP_008987486.1 or WP_045063697.1 or WP_045065260.1 or WP_045065262.1.
- 3-oxo-cis-vacc-11-enoyl-[acyl-carrier protein] + H+ + NADPH -> (R)-3-hydroxy-cis-vacc-11-enoyl-[acyl-carrier protein] + NADP+ in the cytosol. 3-oxoacyl-[acyl-carrier-protein] reductase (n-C18:1) (EC 1.1.1.100), encoded by WP_023931427.1 or WP_045062226.1 or WP_045065346.1 or WP_045065422.1.
- (R)-3-hydroxy-cis-vacc-11-enoyl-[acyl-carrier protein] -> H2O + Trans-3-cis-11-vacceoyl-[acyl-carrier protein] in the cytosol. 3-hydroxyacyl-[acyl-carrier-protein] dehydratase (n-C18:1) (EC 4.2.1.61), encoded by WP_008986239.1 or WP_008987066.1.
- H+ + NADH + Trans-3-cis-11-vacceoyl-[acyl-carrier protein] -> NAD+ + Cis-octadec-11-enoyl-[acyl-carrier protein] (n-C18:1) in the cytosol. Enoyl-[acyl-carrier-protein] reductase (NADH) (n-C18:1) (EC 1.3.1.9), no gene assigned.
- Acyl carrier protein + ATP + Tetradecanoate (n-C14:0) -> AMP + Myristoyl-ACP (n-C14:0ACP) + Diphosphate in the cytosol. Acyl-[acyl-carrier-protein] synthetase (n-C14:0) (EC 6.2.1.20), encoded by WP_045062588.1.
- H+ + Malonyl-[acyl-carrier protein] + Myristoyl-ACP (n-C14:0ACP) -> 3-Oxohexadecanoyl-[acyl-carrier protein] + Acyl carrier protein + CO2 in the cytosol. 3-oxoacyl-[acyl-carrier-protein] synthase (n-C16:0) (EC 2.3.1.86), encoded by WP_008987486.1 or WP_045063697.1 or WP_045065260.1 or WP_045065262.1.
- 3-Oxohexadecanoyl-[acyl-carrier protein] + H+ + NADPH <-> R-3-hydroxypalmitoyl-[acyl-carrier protein] + NADP+ in the cytosol. 3-oxoacyl-[acyl-carrier-protein] reductase (n-C16:0) (EC 2.3.1.86), encoded by WP_023931427.1 or WP_045062226.1 or WP_045065346.1 or WP_045065422.1.
- R-3-hydroxypalmitoyl-[acyl-carrier protein] -> H2O + Trans-Hexadec-2-enoyl-[acyl-carrier protein] in the cytosol. 3-hydroxyacyl-[acyl-carrier-protein] dehydratase (n-C16:0) (EC 4.2.1.59), encoded by WP_008986239.1 or WP_008987066.1.
- H+ + NADH + Trans-Hexadec-2-enoyl-[acyl-carrier protein] -> NAD+ + Palmitoyl-ACP (n-C16:0ACP) in the cytosol. Enoyl-[acyl-carrier-protein] reductase (NADH) (n-C16:0) (EC 1.3.1.9), no gene assigned.
- H+ + Malonyl-[acyl-carrier protein] + Palmitoyl-ACP (n-C16:0ACP) -> 3-Oxooctadecanoyl-[acyl-carrier protein] + Acyl carrier protein + CO2 in the cytosol. 3-oxoacyl-[acyl-carrier-protein] synthase (n-C18:0) (EC 2.3.1.41), encoded by WP_008987486.1 or WP_045063697.1 or WP_045065260.1 or WP_045065262.1.
- 3-Oxooctadecanoyl-[acyl-carrier protein] + H+ + NADPH <-> (R)-3-Hydroxyoctadecanoyl-[acyl-carrier protein] + NADP+ in the cytosol. 3-oxoacyl-[acyl-carrier-protein] reductase (n-C18:0) (EC 1.1.1.100), encoded by WP_023931427.1 or WP_045062226.1 or WP_045065346.1 or WP_045065422.1.
- (R)-3-Hydroxyoctadecanoyl-[acyl-carrier protein] -> H2O + Trans-octadec-2-enoyl-[acyl-carrier protein] in the cytosol. 3-hydroxyacyl-[acyl-carrier-protein] dehydratase (n-C18:0) (EC 4.2.1.61), encoded by WP_008986239.1 or WP_008987066.1.
- H+ + NADH + Trans-octadec-2-enoyl-[acyl-carrier protein] -> NAD+ + Octadecanoyl-ACP (n-C18:0ACP) in the cytosol. Enoyl-[acyl-carrier-protein] reductase (NADH) (n-C18:0) (EC 1.3.1.9), no gene assigned.
- Acyl carrier protein + ATP + Tetradecenoate (n-C14:1) -> AMP + Diphosphate + Cis-tetradec-7-enoyl-[acyl-carrier protein] (n-C14:1) in the cytosol. Acyl-[acyl-carrier-protein] synthetase  (n-C14:1) (EC 6.2.1.20), encoded by WP_045062588.1.
- Acyl carrier protein + ATP + Hexadecanoate (n-C16:0) -> AMP + Palmitoyl-ACP (n-C16:0ACP) + Diphosphate in the cytosol. Acyl-[acyl-carrier-protein] synthetase  (n-C16:0) (EC 6.2.1.20), encoded by WP_045062588.1.
- Acyl carrier protein + ATP + Hexadecenoate (n-C16:1) -> AMP + Cis-hexadec-9-enoyl-[acyl-carrier protein] (n-C16:1) + Diphosphate in the cytosol. Acyl-[acyl-carrier-protein] synthetase  (n-C16:1), encoded by WP_045062588.1.
- Acyl carrier protein + ATP + Octadecenoate (n-C18:1) -> AMP + Cis-octadec-11-enoyl-[acyl-carrier protein] (n-C18:1) + Diphosphate in the cytosol. Acyl-[acyl-carrier-protein] synthetase  (n-C18:1), encoded by WP_045062588.1.
- Acyl carrier protein + ATP + Octadecanoate (n-C18:0) -> AMP + Octadecanoyl-ACP (n-C18:0ACP) + Diphosphate in the cytosol. Acyl-[acyl-carrier-protein] synthetase  (n-C18:0) (EC 6.2.1.20), encoded by WP_045062588.1.
- Acyl carrier protein + ATP + Dodecanoate (n-C12:0) -> AMP + Dodecanoyl-ACP (n-C12:0ACP) + Diphosphate in the cytosol. Acyl-[acyl-carrier-protein] synthetase  (n-C12:0) (EC 6.2.1.), encoded by WP_045062588.1.
- Dodecanoyl-ACP (n-C12:0ACP) + H+ + Malonyl-[acyl-carrier protein] -> 3-Oxotetradecanoyl-[acyl-carrier protein] + Acyl carrier protein + CO2 in the cytosol. 3-oxoacyl-[acyl-carrier-protein] synthase (n-C14:0) (EC 2.3.1.86), encoded by WP_008987486.1 or WP_045063697.1 or WP_045065260.1 or WP_045065262.1.
- 3-Oxotetradecanoyl-[acyl-carrier protein] + H+ + NADPH <-> (R)-3-Hydroxytetradecanoyl-[acyl-carrier protein] + NADP+ in the cytosol. 3-oxoacyl-[acyl-carrier-protein] reductase (n-C14:0) (EC 2.3.1.86), encoded by WP_023931427.1 or WP_045062226.1 or WP_045065346.1 or WP_045065422.1.
- (R)-3-Hydroxytetradecanoyl-[acyl-carrier protein] -> H2O + Trans-Tetradec-2-enoyl-[acyl-carrier protein] in the cytosol. 3-hydroxyacyl-[acyl-carrier-protein] dehydratase (n-C14:0) (EC 4.2.1.59), encoded by WP_008986239.1 or WP_008987066.1.
- H+ + NADH + Trans-Tetradec-2-enoyl-[acyl-carrier protein] -> Myristoyl-ACP (n-C14:0ACP) + NAD+ in the cytosol. Enoyl-[acyl-carrier-protein] reductase (NADH) (n-C14:0) (EC 2.3.1.-), no gene assigned.
- Acyl carrier protein + ATP + Decanoate (n-C10:0) -> AMP + Decanoyl-ACP (n-C10:0ACP) + Diphosphate in the cytosol. Acyl-[acyl-carrier-protein] synthetase  (n-C10:0) (EC 6.2.1.20), encoded by WP_045062588.1.
- Decanoyl-ACP (n-C10:0ACP) + H+ + Malonyl-[acyl-carrier protein] -> 3-Oxododecanoyl-[acyl-carrier protein] + Acyl carrier protein + CO2 in the cytosol. 3-oxoacyl-[acyl-carrier-protein] synthase (n-C12:0) (EC 2.3.1.86), encoded by WP_008987486.1 or WP_045063697.1 or WP_045065260.1 or WP_045065262.1.
- 3-Oxododecanoyl-[acyl-carrier protein] + H+ + NADPH <-> (R)-3-Hydroxydodecanoyl-[acyl-carrier protein] + NADP+ in the cytosol. 3-oxoacyl-[acyl-carrier-protein] reductase (n-C12:0) (EC 2.3.1.86), encoded by WP_023931427.1 or WP_045062226.1 or WP_045065346.1 or WP_045065422.1.
- (R)-3-Hydroxydodecanoyl-[acyl-carrier protein] -> H2O + Trans-Dodec-2-enoyl-[acyl-carrier protein] in the cytosol. 3-hydroxyacyl-[acyl-carrier-protein] dehydratase (n-C12:0) (EC 4.2.1.59), encoded by WP_008986239.1 or WP_008987066.1.
- H+ + NADH + Trans-Dodec-2-enoyl-[acyl-carrier protein] -> Dodecanoyl-ACP (n-C12:0ACP) + NAD+ in the cytosol. Enoyl-[acyl-carrier-protein] reductase (NADH) (n-C12:0) (EC 2.3.1.-), no gene assigned.
- Acyl carrier protein + ATP + Octanoate (n-C8:0) -> AMP + Octanoyl-ACP (n-C8:0ACP) + Diphosphate in the cytosol. Acyl-[acyl-carrier-protein] synthetase  (n-C8:0) (EC 6.2.1.), encoded by WP_045062588.1.
- 2 D-Alanine + ATP <-> ADP + D-Alanyl-D-alanine + H+ + Phosphate in the cytosol. D-alanine-D-alanine ligase (reversible) (EC 6.3.2.4), encoded by WP_023933384.1 or WP_045062395.1.
- D-Alanyl-D-alanine + ATP + UDP-N-acetylmuramoyl-L-alanyl-D-gamma-glutamyl-meso-2,6-diaminopimelate -> ADP + H+ + Phosphate + UDP-N-acetylmuramoyl-L-alanyl-D-glutamyl-meso-2,6-diaminopimeloyl-D-alanyl-D-alanine in the cytosol. UDP-N-acetylmuramoyl-L-alanyl-D-glutamyl-meso-2,6-diaminopimeloyl-D-alanyl-D-alanine synthetase (EC 6.3.2.10), encoded by WP_045063170.1.
- Undecaprenyl phosphate + UDP-N-acetylmuramoyl-L-alanyl-D-glutamyl-meso-2,6-diaminopimeloyl-D-alanyl-D-alanine -> Undecaprenyl-diphospho-N-acetylmuramoyl-L-alanyl-D-glutamyl-meso-2,6-diaminopimeloyl-D-alanyl-D-alanine + UMP in the cytosol. Phospho-N-acetylmuramoyl-pentapeptide-transferase (meso-2,6-diaminopimelate) (EC 2.7.8.13), encoded by WP_008987904.1.
- UDP-N-acetyl-D-glucosamine + Undecaprenyl-diphospho-N-acetylmuramoyl-L-alanyl-D-glutamyl-meso-2,6-diaminopimeloyl-D-alanyl-D-alanine -> H+ + Undecaprenyl-diphospho-N-acetylmuramoyl-(N-acetylglucosamine)-L-ala-D-glu-meso-2,6-diaminopimeloyl-D-ala-D-ala + UDP in the cytosol. UDP-N-acetylglucosamine-N-acetylmuramyl-(pentapeptide)pyrophosphoryl-undecaprenol N-acetylglucosamine transferase (EC 2.4.1.227), encoded by WP_045063169.1.
- Ethanolamine -> Acetaldehyde + Ammonium in the cytosol. Ethanolamine ammonia-lyase (EC 4.3.1.7), no gene assigned.
- ATP [cytosol] + CoA [cytosol] + Decanoate (n-C10:0) [periplasm] + H+ [periplasm] -> AMP [cytosol] + Decanoyl-CoA (n-C10:0CoA) [cytosol] + H+ [cytosol] + Diphosphate [cytosol]. Fatty-acid-CoA ligase (decanoate transport via vectoral Co-A coupling), encoded by WP_008986571.1.
- Decanoyl-CoA (n-C10:0CoA) + H2O -> CoA + Decanoate (n-C10:0) + H+ in the cytosol. Fatty-acid-CoA thioesterase (decanoate) (EC 3.1.2.2), encoded by WP_045063806.1.
- ATP [cytosol] + CoA [cytosol] + Dodecanoate (n-C12:0) [periplasm] + H+ [periplasm] -> AMP [cytosol] + Dodecanoyl-CoA (n-C12:0CoA) [cytosol] + H+ [cytosol] + Diphosphate [cytosol]. Fatty-acid-CoA ligase (dodecanoate transport via vectoral Co-A coupling), encoded by WP_008986571.1.
- Dodecanoyl-CoA (n-C12:0CoA) + H2O -> CoA + Dodecanoate (n-C12:0) + H+ in the cytosol. Fatty-acid-CoA thioesterase (dodecanoate) (EC 3.1.2.2), encoded by WP_045063806.1.
- ATP [cytosol] + CoA [cytosol] + H+ [periplasm] + Tetradecanoate (n-C14:0) [periplasm] -> AMP [cytosol] + H+ [cytosol] + Diphosphate [cytosol] + Tetradecanoyl-CoA (n-C14:0CoA) [cytosol]. Fatty-acid-CoA ligase (tetradecanoate transport via vectoral Co-A coupling), encoded by WP_008986571.1.
- H2O + Tetradecanoyl-CoA (n-C14:0CoA) -> CoA + H+ + Tetradecanoate (n-C14:0) in the cytosol. Fatty-acid-CoA thioesterase (tetradecanoate) (EC 3.1.2.2), encoded by WP_008986658.1 or WP_045063806.1.
- ATP [cytosol] + CoA [cytosol] + H+ [periplasm] + Tetradecenoate (n-C14:1) [periplasm] -> AMP [cytosol] + H+ [cytosol] + Diphosphate [cytosol] + Tetradecenoyl-CoA (n-C14:1CoA) [cytosol]. Fatty-acid-CoA ligase (tetradecenoate transport via vectoral Co-A coupling), encoded by WP_008986571.1.
- H2O + Tetradecenoyl-CoA (n-C14:1CoA) -> CoA + H+ + Tetradecenoate (n-C14:1) in the cytosol. Fatty-acid-CoA thioesterase (tetradecenoate), encoded by WP_045063806.1.
- ATP [cytosol] + CoA [cytosol] + H+ [periplasm] + Hexadecanoate (n-C16:0) [periplasm] -> AMP [cytosol] + H+ [cytosol] + Palmitoyl-CoA (n-C16:0CoA) [cytosol] + Diphosphate [cytosol]. Fatty-acid-CoA ligase (hexadecanoate transport via vectoral Co-A coupling), encoded by WP_008986571.1.
- H2O + Palmitoyl-CoA (n-C16:0CoA) -> CoA + H+ + Hexadecanoate (n-C16:0) in the cytosol. Fatty-acid-CoA thioesterase (hexadecanoate) (EC 3.1.2.22), encoded by WP_008986658.1 or WP_045063806.1.
- ATP [cytosol] + CoA [cytosol] + H+ [periplasm] + Hexadecenoate (n-C16:1) [periplasm] -> AMP [cytosol] + H+ [cytosol] + Hexadecenoyl-CoA (n-C16:1CoA) [cytosol] + Diphosphate [cytosol]. Fatty-acid-CoA ligase (hexadecenoate transport via vectoral Co-A coupling), encoded by WP_008986571.1.
- H2O + Hexadecenoyl-CoA (n-C16:1CoA) -> CoA + H+ + Hexadecenoate (n-C16:1) in the cytosol. Fatty-acid-CoA thioesterase (hexadecenoate), encoded by WP_008986658.1 or WP_045063806.1.
- ATP [cytosol] + CoA [cytosol] + H+ [periplasm] + Octadecanoate (n-C18:0) [periplasm] -> AMP [cytosol] + H+ [cytosol] + Diphosphate [cytosol] + Stearoyl-CoA (n-C18:0CoA) [cytosol]. Fatty-acid-CoA ligase (octadecanoate transport via vectoral Co-A coupling), encoded by WP_008986571.1.
- H2O + Stearoyl-CoA (n-C18:0CoA) -> CoA + H+ + Octadecanoate (n-C18:0) in the cytosol. Fatty-acid-CoA thioesterase (octadecanoate) (EC 3.1.2.2), encoded by WP_045063806.1.
- ATP [cytosol] + CoA [cytosol] + H+ [periplasm] + Octadecenoate (n-C18:1) [periplasm] -> AMP [cytosol] + H+ [cytosol] + Octadecenoyl-CoA (n-C18:1CoA) [cytosol] + Diphosphate [cytosol]. Fatty-acid-CoA ligase (octadecenoate transport via vectoral Co-A coupling), encoded by WP_008986571.1.
- H2O + Octadecenoyl-CoA (n-C18:1CoA) -> CoA + H+ + Octadecenoate (n-C18:1) in the cytosol. Fatty-acid-CoA thioesterase (octadecenoate), encoded by WP_045063806.1.
- ATP [cytosol] + CoA [cytosol] + H+ [periplasm] + Hexanoate (n-C6:0) [periplasm] -> AMP [cytosol] + H+ [cytosol] + Hexanoyl-CoA (n-C6:0CoA) [cytosol] + Diphosphate [cytosol]. Fatty-acid-CoA ligase (hexanoate transport via vectoral Co-A coupling), encoded by WP_008986571.1.
- H2O + Hexanoyl-CoA (n-C6:0CoA) -> CoA + H+ + Hexanoate (n-C6:0) in the cytosol. Fatty-acid-CoA thioesterase (hexanoate), encoded by WP_045063806.1.
- ATP [cytosol] + CoA [cytosol] + H+ [periplasm] + Octanoate (n-C8:0) [periplasm] -> AMP [cytosol] + H+ [cytosol] + Octanoyl-CoA (n-C8:0CoA) [cytosol] + Diphosphate [cytosol]. Fatty-acid-CoA ligase (octanoate transport via vectoral Co-A coupling), encoded by WP_008986571.1.
- H2O + Octanoyl-CoA (n-C8:0CoA) -> CoA + H+ + Octanoate (n-C8:0) in the cytosol. Fatty-acid-CoA thioesterase (octanoate), encoded by WP_045063806.1.
- DTTP + D-Glucose 1-phosphate + H+ -> DTDPglucose + Diphosphate in the cytosol. Glucose-1-phosphate thymidylyltransferase (EC 2.7.7.24), encoded by WP_045063672.1.
- DTDPglucose -> DTDP-4-dehydro-6-deoxy-D-glucose + H2O in the cytosol. DTDPglucose 4,6-dehydratase (EC 4.2.1.46), encoded by WP_045063671.1 or WP_045063793.1.
- DTDP-4-dehydro-6-deoxy-D-glucose -> DTDP-4-dehydro-6-deoxy-L-mannose in the cytosol. DTDP-4-dehydrorhamnose 3,5-epimerase (EC 5.1.3.13), encoded by WP_045063675.1.
- DTDP-4-dehydro-6-deoxy-L-mannose + H+ + NADPH -> DTDP-L-rhamnose + NADP+ in the cytosol. DTDP-4-dehydrorhamnose reductase (EC 1.1.1.133), encoded by WP_045063674.1.
- D-Glucose 1-phosphate + H+ + UTP -> Diphosphate + UDPglucose in the cytosol. UTP-glucose-1-phosphate uridylyltransferase (irreversible) (EC 2.7.7.9), encoded by WP_045062650.1 or WP_045063228.1.
- H2O + 2 NAD+ + UDPglucose -> 3 H+ + 2 NADH + UDP-D-glucuronate in the cytosol. UDPglucose 6-dehydrogenase (EC 1.1.1.22), encoded by WP_045062645.1 or WP_045063699.1.
- D-Fructose 6-phosphate + L-Glutamine -> D-Glucosamine 6-phosphate + L-Glutamate in the cytosol. Glutamine-fructose-6-phosphate transaminase (EC 2.6.1.16), encoded by WP_045064182.1.
- D-Glucosamine 1-phosphate <-> D-Glucosamine 6-phosphate in the cytosol. Phosphoglucosamine mutase (EC 5.4.2.10), encoded by WP_045064029.1.
- D-Glutamate <-> L-Glutamate in the cytosol. Glutamate racemase (EC 5.1.1.3), encoded by WP_045064510.1.
- H2O + 1D-myo-Inositol 1-phosphate -> Myo-Inositol + Phosphate in the cytosol. Myo-inositol 1-phosphatase (EC 3.1.3.25), encoded by WP_008987756.1.
- H2O + 0.02 Phosphatidylglycerol (Ecoli) -> H+ + 0.36 Hexadecanoate (n-C16:0) + 0.07 Hexadecenoate (n-C16:1) + 0.5 Octadecenoate (n-C18:1) + 0.02 Tetradecanoate (n-C14:0) + 0.05 Tetradecenoate (n-C14:1) + 0.02 Acyl-glycerophosphoglycerol (E.coli) in the cytosol. Phospholipase A (phosphatidylglycerol), encoded by WP_023931791.1.
- H2O + 0.02 Acyl-glycerophosphoglycerol (E.coli) -> Glycerophosphoglycerol + H+ + 0.36 Hexadecanoate (n-C16:0) + 0.07 Hexadecenoate (n-C16:1) + 0.5 Octadecenoate (n-C18:1) + 0.02 Tetradecanoate (n-C14:0) + 0.05 Tetradecenoate (n-C14:1) in the cytosol. Lysophospholipase L (acyl-glycerophosphoglycerol), encoded by WP_080892262.1.
- H2O + 0.02 Phosphatidylethanolamine (ecoli) -> H+ + 0.36 Hexadecanoate (n-C16:0) + 0.07 Hexadecenoate (n-C16:1) + 0.5 Octadecenoate (n-C18:1) + 0.02 Tetradecanoate (n-C14:0) + 0.05 Tetradecenoate (n-C14:1) + 0.02 Acyl-glycerophosphoethanolamine (E.coli) in the cytosol. Phosphlipase A (phosphatidylethanolamine), encoded by WP_023931791.1.
- H2O + 0.02 Acyl-glycerophosphoethanolamine (E.coli) -> Sn-Glycero-3-phosphoethanolamine + H+ + 0.36 Hexadecanoate (n-C16:0) + 0.07 Hexadecenoate (n-C16:1) + 0.5 Octadecenoate (n-C18:1) + 0.02 Tetradecanoate (n-C14:0) + 0.05 Tetradecenoate (n-C14:1) in the cytosol. Lysophospholipase L (acyl-glycerophosphoethanolamine), encoded by WP_080892262.1.
- N-Acetyl-D-glucosamine 1-phosphate + H+ + UTP -> Diphosphate + UDP-N-acetyl-D-glucosamine in the cytosol. UDP-N-acetylglucosamine diphosphorylase (EC 2.7.7.23), no gene assigned.
- Phosphoenolpyruvate + UDP-N-acetyl-D-glucosamine -> Phosphate + UDP-N-acetyl-3-O-(1-carboxyvinyl)-D-glucosamine in the cytosol. UDP-N-acetylglucosamine 1-carboxyvinyltransferase (EC 2.5.1.7), encoded by WP_023933659.1.
- H+ + NADPH + UDP-N-acetyl-3-O-(1-carboxyvinyl)-D-glucosamine -> NADP+ + UDP-N-acetylmuramate in the cytosol. UDP-N-acetylenolpyruvoylglucosamine reductase (EC 1.3.1.98), encoded by WP_045066464.1.
- L-Alanine + ATP + UDP-N-acetylmuramate -> ADP + H+ + Phosphate + UDP-N-acetylmuramoyl-L-alanine in the cytosol. UDP-N-acetylmuramoyl-L-alanine synthetase (EC 6.3.2.8), encoded by WP_045063168.1.
- ATP + D-Glutamate + UDP-N-acetylmuramoyl-L-alanine -> ADP + H+ + Phosphate + UDP-N-acetylmuramoyl-L-alanyl-D-glutamate in the cytosol. UDP-N-acetylmuramoyl-L-alanyl-D-glutamate synthetase (EC 6.3.2.9), no gene assigned.
- Meso-2,6-Diaminoheptanedioate + ATP + UDP-N-acetylmuramoyl-L-alanyl-D-glutamate -> ADP + H+ + Phosphate + UDP-N-acetylmuramoyl-L-alanyl-D-gamma-glutamyl-meso-2,6-diaminopimelate in the cytosol. UDP-N-acetylmuramoyl-L-alanyl-D-glutamyl-meso-2,6-diaminopimelate synthetase (EC 6.3.2.13), encoded by WP_080892191.1.
- H2O + Undecaprenyl diphosphate -> H+ + Phosphate + Undecaprenyl phosphate in the cytosol. Undecaprenyl-diphosphatase, encoded by WP_008989798.1 or WP_045063138.1.
- Undecaprenyl phosphate + Uridine 5''-diphospho-{beta}-4-deoxy-4-amino-L-arabinose -> Undecaprenyl phosphate-4-amino-4-deoxy-L-arabinose + UDP in the cytosol. Undecaprenyl phosphate 4-amino-4-deoxy L-arabinose synthase, encoded by WP_045063473.1.

Genes: WP_008986239.1, WP_008987066.1, WP_023931427.1, WP_045062226.1, WP_045065346.1, WP_045065422.1, WP_008987486.1, WP_045063697.1, WP_045065260.1, WP_045065262.1, WP_045062588.1, WP_023933384.1, WP_045062395.1, WP_045063806.1, WP_008986658.1, WP_008986571.1, WP_045063672.1, WP_045062650.1, WP_045063228.1, WP_045064182.1, WP_045064510.1, WP_080892262.1, WP_008987756.1, WP_008987904.1, WP_045064029.1, WP_023931791.1, WP_045063675.1, WP_045063674.1, WP_045063671.1, WP_045063793.1, WP_080892191.1, WP_023933659.1, WP_045063169.1, WP_045063168.1, WP_045066464.1, WP_008989798.1, WP_045063138.1, WP_045062645.1, WP_045063699.1, WP_045063170.1, WP_045063473.1

Subsystem: Cell Envelope Biosynthesis